One subsystem of GCA_013009555.1 (dienerlab/2026_strain_course), a genome-scale metabolic model of an organism or community that the file does not name: 28 reactions and 4 genes.

reaction | equation | compartment | EC | gene rule | PMID
Adenosine 5'-monophosphate phosphohydrolase | H2O + AMP => Phosphate + Adenosine | cytosol | 3.1.3.5 | CP046176_1_651 | -
Adenosine:phosphate alpha-D-ribosyltransferase | Phosphate + Adenosine <=> Adenine + Ribose 1-phosphate | cytosol | 2.4.2.1 | CP046176_1_360 or CP046176_1_439 | -
Deoxyadenosine:orthophosphate ribosyltransferase | Phosphate + Deoxyadenosine <=> Adenine + deoxyribose-1-phosphate | cytosol | 2.4.2.1 | CP046176_1_360 or CP046176_1_439 | -
Deoxyguanosine:orthophosphate ribosyltransferase | Phosphate + Deoxyguanosine <=> Guanine + deoxyribose-1-phosphate | cytosol | 2.4.2.1 | CP046176_1_360 or CP046176_1_439 | -
guanosine:phosphate alpha-D-ribosyltransferase | Phosphate + Guanosine <=> Ribose 1-phosphate + Guanine | cytosol | 2.4.2.1 | CP046176_1_360 or CP046176_1_439 | -
inosine:phosphate alpha-D-ribosyltransferase | Phosphate + Inosine <=> Ribose 1-phosphate + HYXN | cytosol | 2.4.2.1 | CP046176_1_360 or CP046176_1_439 | -
Deoxyinosine:orthophosphate ribosyltransferase | Phosphate + Deoxyinosine <=> HYXN + deoxyribose-1-phosphate | cytosol | 2.4.2.1 | CP046176_1_360 or CP046176_1_439 | -
deoxyuridine:orthophosphate 2-deoxy-D-ribosyltransferase | Phosphate + Deoxyuridine <=> Uracil + deoxyribose-1-phosphate | cytosol | 2.4.2.1 | CP046176_1_360 or CP046176_1_439 | -
purine-nucleoside:phosphate ribosyltransferase | Phosphate + Nebularine <=> Ribose 1-phosphate + Purine | cytosol | 2.4.2.1 | CP046176_1_360 or CP046176_1_439 | -
Cytidine-5'-monophosphate phosphohydrolase | H2O + CMP => Phosphate + Cytidine | cytosol | 3.1.3.5 | CP046176_1_651 | -
Uridine 5'-monophosphate phosphohydrolase | H2O + UMP => Phosphate + Uridine | cytosol | 3.1.3.5 | CP046176_1_651 | -
Inosine 5'-monophosphate phosphohydrolase | H2O + IMP => Phosphate + Inosine | cytosol | 3.1.3.5 | CP046176_1_651 | -
IMP:NAD+ oxidoreductase | H2O + NAD + IMP <=> H+ + NADH + XMP | cytosol | 1.1.1.205 | CP046176_1_3673 | -
Xanthosine 5'-phosphate phosphohydrolase | H2O + XMP => Phosphate + Xanthosine | cytosol | 3.1.3.5 | CP046176_1_651 | -
Xanthosine:orthophosphate ribosyltransferase | Phosphate + Xanthosine => Ribose 1-phosphate + XAN | cytosol | 2.4.2.1 | CP046176_1_360 or CP046176_1_439 | -
Guanosine 5'-monophosphate phosphohydrolase | H2O + GMP => Phosphate + Guanosine | cytosol | 3.1.3.5 | CP046176_1_651 | -
Thymidylate 5'-phosphohydrolase | H2O + dTMP => Phosphate + Thymidine | cytosol | 3.1.3.5 | CP046176_1_651 | -
2'-Deoxycytidine 5'-monophosphate phosphohydrolase | H2O + dCMP => Phosphate + Deoxycytidine | cytosol | 3.1.3.5 | CP046176_1_651 | -
2'-Deoxyguanosine 5'-monophosphate phosphohydrolase | H2O + dGMP => Phosphate + Deoxyguanosine | cytosol | 3.1.3.5 | CP046176_1_651 | -
2'-Deoxyadenosine 5'-monophosphate phosphohydrolase | H2O + dAMP => Phosphate + Deoxyadenosine | cytosol | 3.1.3.5 | CP046176_1_651 | -
2'-Deoxyuridine 5'-monophosphate phosphohydrolase | H2O + dUMP => Phosphate + Deoxyuridine | cytosol | 3.1.3.5 | CP046176_1_651 | -
Nicotinamide ribonucleotide phosphohydrolase | H2O + Nicotinamide ribonucleotide => Phosphate + N-Ribosylnicotinamide | cytosol | 3.1.3.5 | CP046176_1_651 | -
N-Ribosylnicotinamide:orthophosphate ribosyltransferase | Phosphate + N-Ribosylnicotinamide => H+ + Ribose 1-phosphate + Nicotinamide | cytosol | 2.4.2.1 | CP046176_1_360 or CP046176_1_439 | -
Nicotinate D-ribonucleotide phosphohydrolase | H2O + Nicotinate ribonucleotide => Phosphate + Nicotinate D-ribonucleoside | cytosol | 3.1.3.5 | CP046176_1_651 | -
Nicotinate D-ribonucleoside:orthophosphate ribosyltransferase | Phosphate + Nicotinate D-ribonucleoside => H+ + Ribose 1-phosphate + Niacin | cytosol | 2.4.2.1 | CP046176_1_360 or CP046176_1_439 | -
5'-ribonucleotide phosphohydrolase | H2O + 5'-Ribonucleotide => H+ + Phosphate + Ribonucleoside | cytosol | 3.1.3.5 | CP046176_1_651 | -
5'-nucleotidase (dIMP) | H2O + dIMP => Phosphate + Deoxyinosine | cytosol | 3.1.3.5 | CP046176_1_651 | -
6-thioinosine 5'-monophosphate:NAD+ oxidoreductase | H2O + NAD + 6-Thioinosine 5'-monophosphate <=> H+ + NADH + 6-Thioxanthine 5'-monophosphate | cytosol | 1.1.1.205 | CP046176_1_3673 | -

Subsystem: inosine 5'-phosphate degradation